One subsystem of Gut microbiome atlas model msp_0087, a genome-scale metabolic model of Lachnospira pectinoschiza (metagenomic species pangenome msp_0087): 12 reactions.
The model file names no subsystems; reactions are grouped by the subsystem or pathway that their identifiers have in BiGG, VMH, KEGG or MetaCyc, so a group may be only a fragment of its pathway.

reaction | equation | compartment | EC | gene rule | PMID
1-Deoxy-D-xylulose-5-phosphate pyruvate-lyase (carboxylating) | Pyruvate + H+ + Glyceraldehyde3-phosphate -> CO2 + 1-deoxy-D-xylulose5-phosphate | cytosol | 2.2.1.7 | - | -
L-cysteine:[ThiI] sulfurtransferase | L-Cysteine + C15811 <-> L-Alanine + C15812 | cytosol | 2.8.1.7 | - | -
Thiamin diphosphate phosphohydrolase | H2O + TPP -> Phosphate + H+ + Thiamine phosphate | cytosol | 3.6.1.15 | - | -
ATP:thiamin-phosphate phosphotransferase | ATP + Thiamine phosphate <-> ADP + TPP | cytosol | 2.7.4.16 | - | -
ATP:thiamin pyrophosphotransferase | ATP + TPP <-> ADP + Thiamin triphosphate | cytosol | 2.7.4.15, 2.7.6.2 | - | -
thiamin phosphatase, extracellular | H2O + Thiamine phosphate -> Phosphate + H+ + Thiamin | cytosol | 3.1.3.-, 3.1.3.2 | - | -
ATP:thiamin pyrophosphotransferase | ATP + Thiamin -> AMP + TPP | cytosol | 2.7.6.2 | - | -
Thiamin hydrolase | H2O + Thiamin -> H+ + Toxopyrimidine + 4-Methyl-5--2-hydroxyethyl-thiazole | cytosol | 3.5.99.2 | - | -
ATP:4-amino-5-hydroxymethyl-2-methylpyrimidine 5-phosphotransferase | ATP + Toxopyrimidine -> ADP + 4-Amino-5-phosphomethyl-2-methylpyrimidine | cytosol | 2.7.1.49 | - | -
ATP:4-amino-2-methyl-5-phosphomethylpyrimidine phosphotransferase | ATP + 4-Amino-5-phosphomethyl-2-methylpyrimidine <-> ADP + 4-Amino-2-methyl-5-diphosphomethylpyrimidine | cytosol | 2.7.4.7 | - | -
2-Methyl-4-amino-5-hydroxymethylpyrimidine-diphosphate:4-methyl-5- | H+ + 4-Methyl-5--2-phosphoethyl-thiazole + 4-Amino-2-methyl-5-diphosphomethylpyrimidine <-> PPi + Thiamine phosphate | cytosol | 2.5.1.3 | - | -
ATP:4-methyl-5-(2-hydroxyethyl)-thiazole 2-phosphotransferase | ATP + 4-Methyl-5--2-hydroxyethyl-thiazole -> ADP + 4-Methyl-5--2-phosphoethyl-thiazole | cytosol | 2.7.1.50 | - | -

Subsystem: Thiamine metabolism